EMBL GEMs Prevotella aurantiaca JCM 15754: Fatty Acid Degradation
Organism: Prevotella aurantiaca JCM 15754
3 reactions and 2 genes.
The model file names no subsystems; reactions are grouped by the subsystem or pathway that their identifiers have in BiGG, VMH, KEGG or MetaCyc, so a group may be only a fragment of its pathway.

1. Acyl-CoA dehydrogenase (butanoyl-CoA), EC 1.3.99.2
   Crotonoyl-CoA + H+ + Nicotinamide adenine dinucleotide - reduced => Butanoyl-CoA + Nicotinamide adenine dinucleotide  (cytosol)
   Genes: HXN26_RS06755 [WP_025000764_1]

2. Acyl-CoA dehydrogenase (hexanoyl-CoA), EC 1.3.1.44
   H+ + Trans-Hex-2-enoyl-CoA + Nicotinamide adenine dinucleotide - reduced => Hexanoyl-CoA (n-C6:0CoA) + Nicotinamide adenine dinucleotide  (cytosol)
   Genes: HXN26_RS06755 [WP_025000764_1]

3. Fatty acid  CoA ligase  tetradecanoate
   ATP + Coenzyme A + Tetradecanoate (n-C14:0) => AMP + Diphosphate + Tetradecanoyl-CoA (n-C14:0CoA)  (cytosol)
   Genes: WP_025000351.1

Genes: HXN26_RS06755, WP_025000351.1